Pyruvate metabolism I: anaplerotic reactions, PEP in Thermoanaerobacter sp. X514
Subsystem of Thermoanaerobacter_sp._X514_SEED_model (yw595/SEED), a genome-scale metabolic model of Thermoanaerobacter sp. X514. It holds 6 reactions and 6 genes.

1. (S)-Malate:NADP+ oxidoreductase(oxaloacetate-decarboxylating), EC 1.1.1.39
   NAD + L-Malate => NADH + CO2 + Pyruvate  (cytosol)
   Genes: peg.809

2. ATP:pyruvate,orthophosphate phosphotransferase, EC 2.7.9.1
   ATP + Phosphate + Pyruvate + H+ <=> PPi + AMP + Phosphoenolpyruvate  (cytosol)
   Genes: peg.1317

3. ATP:pyruvate O2-phosphotransferase, EC 2.7.1.40
   ATP + Pyruvate <=> ADP + Phosphoenolpyruvate  (cytosol)
   Genes: peg.1165

4. Pyruvate:carbon-dioxide ligase (ADP-forming), EC 6.4.1.1
   ATP + Pyruvate + H2CO3 <=> ADP + Phosphate + Oxaloacetate + H+  (cytosol)
   Genes: peg.1545

5. Oxaloacetate carboxy-lyase, EC 4.1.1.3
   Oxaloacetate + H+ => CO2 + Pyruvate  (cytosol)
   Genes: peg.1806

6. ATP:oxaloacetate carboxy-lyase (transphosphorylating), EC 4.1.1.49
   ATP + Oxaloacetate + H+ => ADP + CO2 + Phosphoenolpyruvate  (cytosol)
   Genes: peg.1254

Genes: peg.1806, peg.1317, peg.1165, peg.1545, peg.1254, peg.809